A KEGG organism pathway
Organism: Tetragenococcus halophilus YJ1 (Prokaryotes > Bacteria > Bacilli > Tetragenococcus)
Derived from the reference map by orthology, which does not show that the pathway is active here.

## Reactions
  1D-myo-Inositol 3-phosphate => myo-Inositol. 1D-myo-Inositol 3-phosphate + H2O <=> myo-Inositol + Orthophosphate (R01187, EC 3.1.3.25). Catalysed by myo-inositol-1(or 4)-monophosphatase: GLW17_01540.
  Inositol 1-phosphate => myo-Inositol. Inositol 1-phosphate + H2O <=> myo-Inositol + Orthophosphate (R01185, EC 3.1.3.25). Catalysed by myo-inositol-1(or 4)-monophosphatase: GLW17_01540.
  Glycerone phosphate => D-Glyceraldehyde 3-phosphate. D-Glyceraldehyde 3-phosphate <=> Glycerone phosphate (R01015, EC 5.3.1.1). Catalysed by triosephosphate isomerase (TIM): GLW17_03445, GLW17_02850.
  myo-Inositol 4-phosphate => myo-Inositol. myo-Inositol 4-phosphate + H2O <=> myo-Inositol + Orthophosphate (R01186, EC 3.1.3.25). Catalysed by myo-inositol-1(or 4)-monophosphatase: GLW17_01540.

The pathway described above: Inositol phosphate metabolism - Tetragenococcus halophilus YJ1
KEGG pathway tey00562
Class: Metabolism > Carbohydrate metabolism
